Transport in Alloprevotella rava F0323
Subsystem of EMBL GEMs Alloprevotella rava F0323, a genome-scale metabolic model of Alloprevotella rava F0323. It holds 35 reactions and 12 genes.
The model file names no subsystems; reactions are grouped by the subsystem or pathway that their identifiers have in BiGG, VMH, KEGG or MetaCyc, so a group may be only a fragment of its pathway.

1. 3  AMP transport inout via proton symport
   3'-AMP [extracellular space] + H+ [extracellular space] <=> H+ [cytosol] + 3'-AMP [cytosol]

2. 3  CMP transport in via proton symport
   3'-cmp [extracellular space] + H+ [extracellular space] <=> H+ [cytosol] + 3'-cmp [cytosol]

3. Guanosine 3  phsophate transport inout via proton symport
   3'-GMP [extracellular space] + H+ [extracellular space] <=> H+ [cytosol] + 3'-GMP [cytosol]

4. 3  UMP transport in via proton symport
   3'-UMP [extracellular space] + H+ [extracellular space] <=> H+ [cytosol] + 3'-UMP [cytosol]

5. Adenosine transport in via proton symport
   Adenosine [extracellular space] + H+ [extracellular space] => Adenosine [cytosol] + H+ [cytosol]
   Genes: WP_009348271.1

6. L aspartate reversible transport via proton symport
   L-Aspartate [extracellular space] + H+ [extracellular space] <=> L-Aspartate [cytosol] + H+ [cytosol]

7. Calcium efflux  via ABC system, EC 3.6.3, 3.6.3.8
   ATP [cytosol] + Calcium [cytosol] + H2O [cytosol] => ADP [cytosol] + H+ [cytosol] + Phosphate [cytosol] + Calcium [extracellular space]
   Genes: WP_009348365.1

8. Cadmium transport out via ABC system, EC 3.6.3.46
   ATP [cytosol] + Cadmium [cytosol] + H2O [cytosol] => ADP [cytosol] + H+ [cytosol] + Phosphate [cytosol] + Cadmium [extracellular space]
   Genes: WP_009347125.1

9. Copper export via ATPase, EC 3.6.3.4
   ATP [cytosol] + Cu2+ [cytosol] + H2O [cytosol] => ADP [cytosol] + H+ [cytosol] + Phosphate [cytosol] + Cu2+ [extracellular space]
   Genes: WP_009347865.1

10. Cys Gly transport in via symport
   Cys-Gly [extracellular space] + H+ [extracellular space] => Cys-Gly [cytosol] + H+ [cytosol]

11. Cytidine transport in via proton symport
   Cytidine [extracellular space] + H+ [extracellular space] => Cytidine [cytosol] + H+ [cytosol]
   Genes: WP_009348271.1

12. Iron (II) transport via ABC system
   ATP [cytosol] + H2O [cytosol] + Fe2+ [extracellular space] => ADP [cytosol] + Fe2+ [cytosol] + H+ [cytosol] + Phosphate [cytosol]
   Genes: WP_009346727.1 or WP_009346995.1

13. Folate transport via proton simport
   H+ [extracellular space] + Folate [extracellular space] <=> H+ [cytosol] + Folate [cytosol]

14. Galactitol transport via PEP:Pyr PTS
   Phosphoenolpyruvate [cytosol] + Galactitol [extracellular space] => Galactitol 1-phosphate [cytosol] + Pyruvate [cytosol]

15. Glycerol-3-phosphate : phosphate antiporter
   Phosphate [cytosol] + Glycerol 3-phosphate [extracellular space] => Glycerol 3-phosphate [cytosol] + Phosphate [extracellular space]

16. L histidine reversible transport via proton symport
   H+ [extracellular space] + L-Histidine [extracellular space] <=> H+ [cytosol] + L-Histidine [cytosol]

17. Inosine transport in via proton symport
   H+ [extracellular space] + Inosine [extracellular space] => H+ [cytosol] + Inosine [cytosol]
   Genes: WP_009348271.1

18. Inositol transport in via proton symport
   H+ [extracellular space] + Myo-Inositol [extracellular space] <=> H+ [cytosol] + Myo-Inositol [cytosol]

19. Magnesium transport via ABC system, EC 3.6.3.2
   ATP [cytosol] + H2O [cytosol] + Magnesium [extracellular space] => ADP [cytosol] + H+ [cytosol] + Magnesium [cytosol] + Phosphate [cytosol]
   Genes: WP_009347323.1

20. Manganese transport via ABC system, EC 3.6.3.35
   ATP [cytosol] + H2O [cytosol] + Mn2+ [extracellular space] => ADP [cytosol] + H+ [cytosol] + Mn2+ [cytosol] + Phosphate [cytosol]
   Genes: WP_009347655.1 and WP_009347982.1 and WP_083823577.1

21. Nickel transport via ABC system, EC 3.6.3.24
   ATP [cytosol] + H2O [cytosol] + Nickel [extracellular space] => ADP [cytosol] + H+ [cytosol] + Nickel [cytosol] + Phosphate [cytosol]

22. O-antigen unit (O5) translocase
   H+ [periplasm] + Undecaprenyl diphosphate galactose-rhamnose-mannose-abequose-acetyl [cytosol] => H+ [cytosol] + Undecaprenyl diphosphate galactose-rhamnose-mannose-abequose-acetyl [periplasm]

23. O-antigen unit (O5) translocase
   Undecaprenyl diphosphate galactose-rhamnose-mannose-abequose-acetyl [periplasm] => Undecaprenyl diphosphate galactose-rhamnose-mannose-abequose-acetyl [extracellular space]

24. Octadecanoate transport via proton symport
   H+ [periplasm] + Octadecanoate (n-C18:0) [periplasm] => H+ [cytosol] + Octadecanoate (n-C18:0) [cytosol]

25. Octadecenoate transport via proton symport
   H+ [periplasm] + Octadecenoate (n-C18:1) [periplasm] => H+ [cytosol] + Octadecenoate (n-C18:1) [cytosol]

26. Phosphate transport in/out via three Na+ symporter
   3 Sodium [extracellular space] + Phosphate [extracellular space] => 3 Sodium [cytosol] + Phosphate [cytosol]
   Genes: WP_009348040.1

27. Inorganic diphosphatase (sodium translocation)
   H2O [cytosol] + Sodium [cytosol] + Diphosphate [cytosol] => H+ [cytosol] + 2 Phosphate [cytosol] + Sodium [extracellular space]
   Genes: WP_009347837.1

28. O Phospho L serine transport in via proton symport
   H+ [extracellular space] + O-Phospho-L-serine [extracellular space] <=> H+ [cytosol] + O-Phospho-L-serine [cytosol]

29. Raffinose transport in via proton symport
   H+ [extracellular space] + Raffinose [extracellular space] => H+ [cytosol] + Raffinose [cytosol]

30. Thymidine transport in via proton symport
   H+ [extracellular space] + Thymidine [extracellular space] => H+ [cytosol] + Thymidine [cytosol]
   Genes: WP_009348271.1

31. L threonine reversible transport via proton symport
   H+ [extracellular space] + L-Threonine [extracellular space] <=> H+ [cytosol] + L-Threonine [cytosol]

32. L tryptophan reversible transport via proton symport
   H+ [extracellular space] + L-Tryptophan [extracellular space] <=> H+ [cytosol] + L-Tryptophan [cytosol]

33. Tetradecanoate transport via proton symport
   H+ [extracellular space] + Tetradecanoate (n-C14:0) [extracellular space] => H+ [cytosol] + Tetradecanoate (n-C14:0) [cytosol]

34. Tetradecanoate transport via proton symport
   H+ [periplasm] + Tetradecanoate (n-C14:0) [periplasm] => H+ [cytosol] + Tetradecanoate (n-C14:0) [cytosol]

35. Zinc transport via ABC system, EC 3.6.3.5
   ATP [cytosol] + H2O [cytosol] + Zinc [extracellular space] => ADP [cytosol] + H+ [cytosol] + Phosphate [cytosol] + Zinc [cytosol]
   Genes: WP_009347655.1 and WP_009347982.1 and WP_083823577.1

Genes: WP_009348271.1, WP_009348365.1, WP_009347125.1, WP_009347865.1, WP_009346727.1, WP_009346995.1, WP_009347323.1, WP_009347655.1, WP_009347982.1, WP_083823577.1, WP_009348040.1, WP_009347837.1